One subsystem of SGB_010 (petemeng/metagenomics-best-practices), a genome-scale metabolic model of an organism or community that the file does not name: 3 reactions and 1 gene.

reaction | equation | compartment | EC | gene rule | PMID
ADP:D-glucose 6-phosphotransferase | ADP + D-Glucose -> 2 H+ + AMP + D-glucose-6-phosphate | cytosol | 2.7.1.147 | SGB_010__k141_731_20 | -
ADP:D-glucose 6-phosphotransferase | ADP + ALPHA-D-GLUCOSE -> 2 H+ + AMP + 6-O-phosphonato-alpha-D-glucopyranose | cytosol | 2.7.1.147 | SGB_010__k141_731_20 | -
ADP:D-glucose 6-phosphotransferase | ADP + beta-D-Glucose -> 2 H+ + AMP + beta-D-Glucose 6-phosphate | cytosol | 2.7.1.147 | SGB_010__k141_731_20 | -

Subsystem: chitin degradation I (archaea)